Xenobiotics metabolism in Klebsiella pneumoniae DMC0526
Subsystem of AGORA2 Klebsiella pneumoniae DMC0526, a genome-scale metabolic model of Klebsiella pneumoniae DMC0526, version 2.01. It holds 68 reactions and 59 genes.
Reactions are grouped by the subsystem they have in other AGORA2 strains.

- 2 Atrazine + O2 ⇌ 2 Acetone + 2 Deisopropylatrazine in the cytoplasm. Atrazine: acetone transferase, encoded by WP_004151219.1.
- 2 Deethylatrazine + O2 ⇌ 2 Acetone + 2 Deisopropyldeethylatrazine in the cytoplasm. Deethylatrazine monooxygenase, encoded by WP_004151219.1.
- 2 Deisopropylatrazine + O2 ⇌ 2 Acetaldehyde + 2 Deisopropyldeethylatrazine in the cytoplasm. Deisopropylatrazine monooxygenase, encoded by WP_004151219.1.
- 2 Atrazine + O2 ⇌ 2 Acetaldehyde + 2 Deethylatrazine in the cytoplasm. Atrazine: Deethylatrazine methyltransferase, encoded by WP_004151219.1.
- Fluoroacetaldehyde + L-threonine ⇌ 4-Fluoro-L-threonine + Acetaldehyde in the cytoplasm. fluoroacetaldehyde:L-threonine aldehydetransferase, encoded by WP_004149616.1.
- Aldophosphamide + proton + Nicotinamide adenine dinucleotide - reduced ⇌ Alcophosphamide + Nicotinamide adenine dinucleotide in the cytoplasm. alcophosphamide:NAD+ oxidoreductase, encoded by WP_002901258.1 or HK54_RS00065 or HK54_RS02455 or HK54_RS11665 or HK54_RS20125 or WP_002886990.1 or WP_002901714.1 or HK54_RS06975 or WP_004151585.1 or WP_002904422.1 or WP_004151427.1 or HK54_RS05210 or WP_020314595.1 or HK54_RS08605 or WP_004151164.1.
- Water + Nicotinamide adenine dinucleotide + o-Formylbenzoic acid ⇌ 2 proton + Nicotinamide adenine dinucleotide - reduced + Phthalate in the cytoplasm. 2-carboxybenzaldehyde dehydrogenase, encoded by HK54_RS08270 or WP_002905425.1 or HK54_RS26285 or WP_002920570.1 or WP_002913227.1.
- 2-Hydroxy-6-oxo-6-(2-carboxyphenyl)-hexa-2,4-dienoate + Water ⇌ proton + 2-Oxopent-4-enoate + Phthalate in the cytoplasm. 2-Hydroxy-6-oxo-6-(2-carboxyphenyl)-hexa-2,4-dienoate hydrolase, encoded by HK54_RS14715.
- 2-Hydroxy-6-oxo-(2-aminophenyl)-hexa-2,4-dienoate + Water ⇌ anthranilate + proton + 2-Oxopent-4-enoate in the cytoplasm. 2-Hydroxy-6-oxo-(2-aminophenyl)-hexa-2,4-dienoate benzoylhydrolase, encoded by HK54_RS14715.
- 2-Hydroxy-6-oxo-octa-2,4-dienoate + Water ⇌ proton + 2-Oxopent-4-enoate + Propionate in the cytoplasm. 2-Hydroxy-6-oxo-octa-2,4-dienoate acylhydrolase, encoded by HK54_RS14715.
- Cyclohexylamine + Water + O2 → Cyclohexanone + Hydrogen peroxide + Ammonium in the cytoplasm. Cyclohexylamine:oxygen oxidoreductase (deaminating), encoded by WP_002914076.1 or WP_004152217.1 or HK54_RS21885.
- (1-Hydroxycyclohexan-1-yl)acetyl-CoA ⇌ Acetyl-CoA + Cyclohexanone + proton in the cytoplasm. (1-Hydroxycyclohexan-1-yl)acetyl-CoA cyclohexanone-lyase, encoded by WP_004151836.1 or HK54_RS12090.
- Cyclohexane + proton + Nicotinamide adenine dinucleotide - reduced + O2 → Cyclohexanol + Water + Nicotinamide adenine dinucleotide in the cytoplasm. Cyclohexane Reductase (NADH), encoded by WP_004151219.1.
- proton + Monochlorobenzene + Nicotinamide adenine dinucleotide - reduced + O2 → 3-Chloro-cis-1,2-dihydroxycyclohexa-3,5-diene + Nicotinamide adenine dinucleotide in the cytoplasm. Chlorobenzene Reductase, encoded by HK54_RS19005.
- cis-3-Chloro-2-propene-1-ol + Nicotinamide adenine dinucleotide ⇌ cis-3-Chloroallyl aldehyde + proton + Nicotinamide adenine dinucleotide - reduced in the cytoplasm. cis-3-Chloro-2-propene-1-ol:NAD+ oxidoreductase, encoded by WP_004151164.1 or HK54_RS08605 or WP_020314595.1 or WP_004151427.1 or HK54_RS05210 or WP_002904422.1 or HK54_RS06975 or WP_004151585.1 or WP_002886990.1 or WP_002901714.1 or HK54_RS20125 or HK54_RS11665 or HK54_RS02455 or WP_002901258.1 or HK54_RS00065.
- Cephalosporin C + Water ⇌ Acetate + Deacetylcephalosporin C + proton in the cytoplasm. Cephalosporin-C acetylhdrolase, encoded by WP_002883417.1.
- Carbazole + proton + Nicotinamide adenine dinucleotide - reduced + O2 → 2-Aminobiphenyl-2,3-diol + Nicotinamide adenine dinucleotide in the cytoplasm. 9H-carbazole,NADH:oxygen oxidoreductase (2,3-hydroxylating), encoded by HK54_RS19005.
- Dibenzo-p-dioxin + Nicotinamide adenine dinucleotide - reduced + O2 → Nicotinamide adenine dinucleotide + 2,2,3-Trihydroxydiphenylether in the cytoplasm. Dibenzo-p-dioxin Reductase, encoded by HK54_RS19005.
- 3,4-Dichloroaniline + Malonyl-CoA ⇌ N-(3,4-Dichlorophenyl)-malonamate + Coenzyme A in the cytoplasm. Malonyl-CoA:3,4-dichloroaniline N-malonyltransferase, encoded by HK54_RS02610 or WP_002906551.1.
- 1,4-Dichlorobenzene + proton + Nicotinamide adenine dinucleotide - reduced + O2 → 3,6-Dichloro-cis-1,2-dihydroxycyclohexa-3,5-diene + Nicotinamide adenine dinucleotide in the cytoplasm. 1,4-Dichlorobenzene Reductase, encoded by HK54_RS19005.
- Dichloromethane + Water ⇌ 2 Hydrochloric Acid + formaldehyde in the cytoplasm. Dichloromethane chloride-lyase (chloride-hydrolysing), encoded by WP_002883383.1 or HK54_RS14175 or HK54_RS04875.
- formaldehyde + Mycothiol + Nicotinamide adenine dinucleotide ⇌ proton + Nicotinamide adenine dinucleotide - reduced + S-Formylmycothiol in the cytoplasm. formaldehyde:NAD+ oxidoreductase (mycothiol-formylating), encoded by HK54_RS08270 or WP_002920570.1 or WP_002913227.1 or HK54_RS26285 or WP_002905425.1.
- 5,6-Dihydro-5-fluorouracil + Water ⇌ alpha-Fluoro-beta-ureidopropionic acid + proton in the cytoplasm. 5,6-dihydro-5-fluorouracil amidohydrolase, encoded by HK54_RS23810 or HK54_RS17190 or HK54_RS05860.
- Dibenzofuran + proton + Nicotinamide adenine dinucleotide - reduced + O2 → Nicotinamide adenine dinucleotide + 2,2,3-Trihydroxybiphenyl in the cytoplasm. Dibenzofuran Reductase, encoded by HK54_RS19005.
- 5-Deoxy-5-fluorocytidine + Water + proton ⇌ 5-Deoxy-5-fluorouridine + Ammonium in the cytoplasm. 5-deoxy-5-fluorocytidine aminohydrolase, encoded by HK54_RS15815.
- 2,5-Dioxopiperazine + Water ⇌ Glycylglycine in the cytoplasm. 2,5-Dioxopiperazine amidohydrolase, encoded by WP_002904788.1.
- Ethylbenzene + proton + Nicotinamide adenine dinucleotide - reduced + O2 → cis-1,2-Dihydro-3-ethylcatechol + Nicotinamide adenine dinucleotide in the cytoplasm. Ethylbenzene Reductase, encoded by HK54_RS19005.
- Fluorobenzene + proton + Nicotinamide adenine dinucleotide - reduced + O2 → 1-Fluorocyclohexadiene-cis,cis-1,2-diol + Nicotinamide adenine dinucleotide in the cytoplasm. Fluorobenzene Reductase: NADPH, encoded by HK54_RS19005.
- Fluorobenzene + proton + Nicotinamide adenine dinucleotide - reduced + O2 → 4-Fluorocyclohexadiene-cis,cis-1,2-diol + Nicotinamide adenine dinucleotide in the cytoplasm. Fluorobenzene Reductase: NADH, encoded by HK54_RS19005.
- 4-Sulfobenzaldehyde + Water + Nicotinamide adenine dinucleotide ⇌ 4-Sulfobenzoate + 2 proton + Nicotinamide adenine dinucleotide - reduced in the cytoplasm. 4-formylbenzenesulfonate:NAD+ oxidoreductase, encoded by WP_004151217.1.
- 5-Fluorodeoxyuridine + ATP ⇌ 5-Fluorodeoxyuridine monophosphate + ADP in the cytoplasm. ATP:5-fluorodeoxyuridine 5-phosphotransferase, encoded by WP_002915158.1.
- Diphenylenemethane + proton + Nicotinamide adenine dinucleotide - reduced + O2 → Diphenylene carbinol + Water + Nicotinamide adenine dinucleotide in the cytoplasm. fluorene,NADH:oxygen oxidoreductase, encoded by HK54_RS19005.
- 5-Fluorouridine + ATP ⇌ 5-Fluorouridine monophosphate + ADP in the cytoplasm. ATP:5-fluorouridine 5-phosphotransferase, encoded by WP_004151082.1 or HK54_RS23605.
- 5-Fluorouracil + proton + 5-Phospho-alpha-D-ribose 1-diphosphate ⇌ 5-Fluorouridine monophosphate + Diphosphate in the cytoplasm. 5-fluorouridine monophosphate:diphosphate phospho-alpha-D-ribosyl-transferase, encoded by WP_002913213.1 or HK54_RS11160.
- ATP + Guanidinoethyl methyl phosphate ⇌ ADP + proton + N-Phosphoguanidinoethyl methyl phosphate in the cytoplasm. ATP:guanidinoethyyl-methyl-phosphate phosphotransferase, encoded by HK54_RS21350.
- 4-Hydroxybenzoylformate + proton ⇌ 4-Hydroxybenzaldehyde (iJN746) + Carbon dioxide in the cytoplasm. 4-Hydroxybenzoylformate carboxy-lyase, encoded by HK54_RS17870 or HK54_RS18995.
- Chloral Hydrate + proton + Nicotinamide adenine dinucleotide - reduced → Trichloroethanol + Water + Nicotinamide adenine dinucleotide in the cytoplasm. Trichloroethanol:NAD+ Oxidoreductase (EC 1.1.1.1), encoded by WP_002901258.1 or HK54_RS00065 or HK54_RS02455 or HK54_RS11665 or HK54_RS20125 or WP_002886990.1 or WP_002901714.1 or WP_004151585.1 or HK54_RS06975 or WP_002904422.1 or WP_004151427.1 or HK54_RS05210 or WP_020314595.1 or WP_004151164.1 or HK54_RS08605. KEGG R07105.
- 2-Hydroxy-4-hydroxymethyl-benzaldehyde + Water + Nicotinamide adenine dinucleotide ⇌ 4-Hydroxymethylsalicylate + 2 proton + Nicotinamide adenine dinucleotide - reduced in the cytoplasm. 4-Hydroxymethylsalicylaldehyde: NAD+ Oxidoreductase, encoded by WP_002913227.1 or WP_002920570.1 or WP_002905425.1 or HK54_RS26285 or HK54_RS08270.
- 1-Hydroxy-2-naphthaldehyde + Water + Nicotinamide adenine dinucleotide ⇌ 1-Hydroxy-2-naphthoate + 2 proton + Nicotinamide adenine dinucleotide - reduced in the cytoplasm. 1-Hydroxy-2-naphthaldehyde: NAD+ Oxidoreductase, encoded by WP_002913227.1 or WP_002920570.1 or WP_002905425.1 or HK54_RS26285 or HK54_RS08270.
- 6-Oxo-2-hydroxycyclohexane-1-carboxyl-CoA + Water ⇌ 3-Hydroxypimelyl-CoA + proton in the cytoplasm. 2-hydroxy-6-oxocyclohexane-1-carbonyl-CoA hydrolase (decyclizing), encoded by WP_004151123.1 or HK54_RS23940.
- 6-Ketoxycyclohex-1-ene-1-carboxyl-CoA + 2 Water ⇌ 3-Hydroxypimelyl-CoA + proton in the cytoplasm. 6-oxocyclohex-1-ene-1-carbonyl-CoA hydrolase (decyclizing), encoded by HK54_RS14715.
- 4-Hydroxy-5-phenyltetrahydro-1,3-oxazin-2-one + Nicotinamide adenine dinucleotide ⇌ 5-Phenyl-1,3-oxazinane-2,4-dione + proton + Nicotinamide adenine dinucleotide - reduced in the cytoplasm. 4-hydroxy-5-phenyltetrahydro-1,3-oxazin-2-one:NAD+ oxidoreductase, encoded by HK54_RS20125 or HK54_RS02455 or HK54_RS11665 or WP_002901258.1 or HK54_RS00065 or HK54_RS06975 or WP_004151585.1 or WP_002901714.1 or WP_002886990.1 or WP_002904422.1 or HK54_RS08605 or WP_004151164.1 or WP_020314595.1 or WP_004151427.1 or HK54_RS05210.
- 3-Isopropylbut-3-enoyl-CoA + Water ⇌ 3-Isopropylbut-3-enoic acid + Coenzyme A + 2 proton in the cytoplasm. 3-Isopropylbut-3-enoyl-CoA thioesterase, encoded by HK54_RS23940 or WP_004151123.1.
- proton + Nicotinamide adenine dinucleotide - reduced + O2 + p-Cumate → cis-2,3-Dihydroxy-2,3-dihydro-p-cumate + Nicotinamide adenine dinucleotide in the cytoplasm. 4-isopropylbenzoate:oxygen 2,3-oxidoreductase, encoded by HK54_RS19005.
- 4-Isopropenyl-2-ketocyclohexane-1-carboxyl-CoA + Water ⇌ 3-Isopropenylpimelyl-CoA + proton in the cytoplasm. 4-Isopropenyl-2-oxy-cyclohexanecarboxyl-CoA Hydrolase, encoded by HK54_RS14715.
- 2-Oxocyclohexane-1-carbonyl-CoA + Water ⇌ 2 proton + Pimeloyl-CoA in the cytoplasm. 2-Ketocyclohexane-1-carboxyl-CoA Hydrolase, encoded by HK54_RS23940 or WP_004151123.1.
- ATP + Deoxy-5-methylcytidylate ⇌ 5-Methyldeoxycytidine diphosphate + ADP in the cytoplasm. ATP:5-methyldeoxycytidine-5-phosphate phosphotransferase, encoded by WP_002889306.1.
- Water + 2-Hydroxy-3-methylbenzaldehyde + Nicotinamide adenine dinucleotide ⇌ 3-Methylsalicylate + 2 proton + Nicotinamide adenine dinucleotide - reduced in the cytoplasm. 3-Methylsalicylaldehyde: NAD+ Oxidoreductase, encoded by WP_002913227.1 or WP_002920570.1 or WP_002905425.1 or HK54_RS26285 or HK54_RS08270.
- proton + Nicotinamide adenine dinucleotide phosphate - reduced + Narbomycin + O2 → Water + Nicotinamide adenine dinucleotide phosphate + Pikromycin in the cytoplasm. narbomycin,reduced ferredoxin:oxygen oxidoreductase (pikromycin-forming), encoded by WP_004151384.1.
- 1-Naphthaldehyde + Water + Nicotinamide adenine dinucleotide ⇌ alpha-Naphthoic acid + 2 proton + Nicotinamide adenine dinucleotide - reduced in the cytoplasm. 1-Naphthaldehyde: NAD+ Oxidoreductase, encoded by HK54_RS08270 or HK54_RS26285 or WP_002905425.1 or WP_002913227.1 or WP_002920570.1.
- alpha-Naphthoic acid + proton + Nicotinamide adenine dinucleotide - reduced + O2 → cis-1,2-Dihydroxy-1,2-dihydro-8-carboxynaphthalene + Nicotinamide adenine dinucleotide in the cytoplasm. 1-Naphthoate Reductase, encoded by HK54_RS19005.
- 2-Naphthaldehyde + Water + Nicotinamide adenine dinucleotide ⇌ beta-Naphthoic acid + 2 proton + Nicotinamide adenine dinucleotide - reduced in the cytoplasm. 2-Naphthaldehyde: NAD+ Oxidoreductase, encoded by WP_002913227.1 or WP_002920570.1 or HK54_RS26285 or WP_002905425.1 or HK54_RS08270.
- 6-Oxo-2-hydroxy-7-(4-chlorophenyl)-3,8,8-trichloroocta-2E,4E,7E- trienoate + Water ⇌ 2-(4-Chlorophenyl)-3,3-dichloropropenoate + proton + 2-Hydroxy-3-chloropenta-2,4-dienoate in the cytoplasm. 6-Oxo-2-hydroxy-7-(4-chlorophenyl)-3,8,8-trichloroocta-2E,4E,7E-trienoate hydrolase, encoded by HK54_RS14715.
- 2-Methylbenzoic acid + proton + Nicotinamide adenine dinucleotide - reduced + O2 → 1,2-Dihydroxy-6-methylcyclohexa-3,5-dienecarboxylate + Nicotinamide adenine dinucleotide in the cytoplasm. o-Toluate Reductase, encoded by HK54_RS19005.
- Water + Penicillin ⇌ proton + Penicilloic acid in the cytoplasm. Penicillin hydrolase, encoded by HK54_RS23810 or HK54_RS17190 or HK54_RS05860.
- Water + Penicillin G → Benzylpenicilloic acid + proton in the cytoplasm. Penicillin G Hydrolase, encoded by HK54_RS23810 or HK54_RS05860 or HK54_RS17190.
- Water + Paraoxon ⇌ 4-nitrophenolate + Diethylphosphoric acid + proton in the cytoplasm. Paraoxon Hydrolase, encoded by HK54_RS18880 or WP_002923203.1.
- Water + Parathion ⇌ 4-nitrophenolate + Diethylthiophosphoric acid + proton in the cytoplasm. Parathion Hydrolase, encoded by WP_002923203.1 or HK54_RS18880.
- 2-Phenyl-1,3-propanediol monocarbamate + Nicotinamide adenine dinucleotide ⇌ 3-Carbamoyl-2-phenylpropionaldehyde + proton + Nicotinamide adenine dinucleotide - reduced in the cytoplasm. 2-phenyl-1,3-propanediol monocarbamate:NAD+ oxidoreductase, encoded by WP_004151427.1 or HK54_RS05210 or WP_020314595.1 or WP_004151164.1 or HK54_RS08605 or WP_002904422.1 or WP_002886990.1 or WP_002901714.1 or WP_004151585.1 or HK54_RS06975 or WP_002901258.1 or HK54_RS00065 or HK54_RS11665 or HK54_RS02455 or HK54_RS20125.
- Styrene oxide ⇌ phenylacetaldehyde in the cytoplasm. Styrene-oxide isomerase, encoded by WP_002915711.1.
- proton + Nicotinamide adenine dinucleotide - reduced + O2 + Styrene → Nicotinamide adenine dinucleotide + Styrene cis-glycol in the cytoplasm. Styrene Reductase, encoded by HK54_RS19005.
- proton + Nicotinamide adenine dinucleotide - reduced + O2 + Trichlorobenzene A → Nicotinamide adenine dinucleotide + 3,4,6-Trichloro-cis-1,2-dihydroxycyclohexa-3,5-diene in the cytoplasm. 1,2,4-Trichlorobenzene Reductase, encoded by HK54_RS19005.
- Nicotinamide adenine dinucleotide + trans-3-Chloro-2-propene-1-ol ⇌ proton + Nicotinamide adenine dinucleotide - reduced + trans-3-Chloroallyl aldehyde in the cytoplasm. trans-3-Chloro-2-propene-1-ol:NAD+ oxidoreductase, encoded by HK54_RS11665 or HK54_RS02455 or HK54_RS20125 or HK54_RS00065 or WP_002901258.1 or HK54_RS06975 or WP_004151585.1 or WP_002886990.1 or WP_002901714.1 or WP_002904422.1 or WP_004151164.1 or HK54_RS08605 or HK54_RS05210 or WP_004151427.1 or WP_020314595.1.
- Hydroxymethylbenzene|Phenylcarbinol|Phenylmethanol|Benzenemethanol|alpha-Hydroxytoluene|Benzyl alcohol + Oxidized ferredoxin + Water ⇌ Reduced ferredoxin + O2 + Toluene in the cytoplasm. toluene, ferredoxin:oxygen oxidoreductase, encoded by WP_004151219.1.
- 6-Thioinosine 5-monophosphate + Water + Nicotinamide adenine dinucleotide ⇌ 6-Thioxanthine 5-monophosphate + proton + Nicotinamide adenine dinucleotide - reduced in the cytoplasm. 6-thioinosine 5-monophosphate:NAD+ oxidoreductase, encoded by WP_004151980.1.
- Nicotinamide adenine dinucleotide - reduced + O2 + Toluene-4-sulfonate → 4-Methylcatechol + Nicotinamide adenine dinucleotide + Sulfite in the cytoplasm. toluene-4-sulfonate,NADH:oxygen oxidoreductase (3,4-hydroxylating, sulfite-forming), encoded by HK54_RS19005.
- proton + Nicotinamide adenine dinucleotide phosphate - reduced + O2 + Toluate → cis-1,2-Dihydroxy-4-methylcyclohexa-3,5-diene-1-carboxylate + Nicotinamide adenine dinucleotide phosphate in the cytoplasm. Toluate Reductase, encoded by HK54_RS19005.
- ATP + Viomycin ⇌ ADP + proton + O-Phosphoviomycin in the cytoplasm. ATP:viomycin O-phosphotransferase, encoded by HK54_RS25185 or WP_002884819.1.

Genes: WP_004151219.1, WP_002901258.1, HK54_RS00065, HK54_RS02455, HK54_RS11665, HK54_RS20125, WP_002886990.1, WP_002901714.1, HK54_RS06975, WP_004151585.1, WP_002904422.1, WP_004151427.1, HK54_RS05210, WP_020314595.1, HK54_RS08605, WP_004151164.1, HK54_RS08270, WP_002905425.1, HK54_RS26285, WP_002920570.1, WP_002913227.1, WP_002914076.1, WP_004152217.1, HK54_RS21885, HK54_RS19005, WP_002883417.1, HK54_RS02610, WP_002906551.1, WP_002883383.1, HK54_RS14175, HK54_RS04875, HK54_RS23810, HK54_RS17190, HK54_RS05860, HK54_RS15815, WP_002904788.1, WP_004151217.1, WP_002915158.1, WP_004149616.1, WP_004151082.1, HK54_RS23605, WP_002913213.1, HK54_RS11160, HK54_RS21350, HK54_RS17870, HK54_RS18995, WP_004151836.1, HK54_RS12090, HK54_RS14715, WP_004151123.1, HK54_RS23940, WP_002889306.1, WP_004151384.1, HK54_RS18880, WP_002923203.1, WP_002915711.1, WP_004151980.1, HK54_RS25185, WP_002884819.1